Pyrimidine metabolism in Treponema pallidum subsp. pertenue (strain Samoa D)
Subsystem of Path2Models BMID000000140755, a genome-scale metabolic model of Treponema pallidum subsp. pertenue (strain Samoa D). It holds 51 reactions and 29 genes.
The model assigns no subsystems; reactions are grouped by the KEGG pathway of their KEGG reaction, so a group may be only a fragment of its pathway. Arrows are two-way because the pipeline did not curate directions.

- UDP + ADP ⇌ ATP + UMP(2-) in the intracellular. ATP:UMP phosphotransferase (EC 2.7.4.14, 2.7.4.22, 2.7.4.25, 2.7.4.4), encoded by TPESAMD_0099 or TPESAMD_0342.
- uracil + 5-phosphoribosyl diphosphate ⇌ diphosphate(3-) + UMP(2-) in the intracellular. UMP:diphosphate phospho-alpha-D-ribosyltransferase (EC 2.4.2.9), encoded by TPESAMD_0448.
- diphosphate(3-) + A 3'-phosphopolynucleotide ⇌ UTP (3-) + A 3'-phosphopolynucleotide in the intracellular. UTP:RNA uridylyltransferase (EC 2.7.7.48, 2.7.7.52, 2.7.7.6), encoded by TPESAMD_0212 or TPESAMD_0241 or TPESAMD_0242.
- UDP + A 3'-phosphopolynucleotide ⇌ A 3'-phosphopolynucleotide + phosphate in the intracellular. polyribonucleotide:phosphate uridylyltransferase (EC 2.7.7.8), encoded by TPESAMD_0886.
- A 3'-phosphopolynucleotide + CTP(3-) ⇌ diphosphate(3-) + A 3'-phosphopolynucleotide in the intracellular. CTP:RNA cytidylyltransferase (DNA-directed) (EC 2.7.7.48, 2.7.7.6), encoded by TPESAMD_0212 or TPESAMD_0241 or TPESAMD_0242.
- CDP + A 3'-phosphopolynucleotide ⇌ A 3'-phosphopolynucleotide + phosphate in the intracellular. polyribonucleotide:phosphate cytidylyltransferase (EC 2.7.7.8), encoded by TPESAMD_0886.
- diphosphate(3-) + DNA ⇌ dCTP(3-) + DNA in the intracellular. Deoxycytidine triphosphate:DNA deoxynucleotidyltransferase (DNA-directed) (EC 2.7.7.7), encoded by TPESAMD_0002 or TPESAMD_0105 or TPESAMD_0521 or TPESAMD_0587 or TPESAMD_0643 or TPESAMD_0669 or TPESAMD_1005.
- 2 H(+) + dCDP + UMP(2-) ⇌ uridine + dCTP(3-) in the intracellular. dCTP:uridine 5'-phosphotransferase (EC 2.7.1.48), encoded by TPESAMD_0667.
- 2 H(+) + CMP + dCDP ⇌ cytidine + dCTP(3-) in the intracellular. dCTP:cytidine 5'-phosphotransferase (EC 2.7.1.48), encoded by TPESAMD_0667.
- H(+) + CMP + ADP ⇌ ATP + cytidine in the intracellular. ATP:cytidine 5'-phosphotransferase (EC 2.7.1.-, 2.7.1.48, 2.7.1.76), encoded by TPESAMD_0667.
- 2 H(+) + UDP + CMP ⇌ UTP (3-) + cytidine in the intracellular. UTP:cytidine 5'-phosphotransferase (EC 2.7.1.48), encoded by TPESAMD_0667.
- H(+) + cytidine + GTP ⇌ H(+) + GDP(2-) + CMP in the intracellular. GTP:cytidine 5'-phosphotransferase (EC 2.7.1.-, 2.7.1.48), encoded by TPESAMD_0667.
- H(+) + uridine + GTP ⇌ H(+) + GDP(2-) + UMP(2-) in the intracellular. GTP:uridine 5'-phosphotransferase (EC 2.7.1.48), encoded by TPESAMD_0667.
- H(+) + ADP + UMP(2-) ⇌ uridine + ATP in the intracellular. ATP:uridine 5'-phosphotransferase (EC 2.7.1.48), encoded by TPESAMD_0667.
- 2 H(+) + UDP + UMP(2-) ⇌ UTP (3-) + uridine in the intracellular. UTP:uridine 5'-phosphotransferase (EC 2.7.1.48), encoded by TPESAMD_0667.
- 2 H(+) + UMP(2-) + IDP ⇌ uridine + ITP(3-) in the intracellular. ITP:uridine 5'-phosphotransferase (EC 2.7.1.48), encoded by TPESAMD_0667.
- 2 H(+) + CMP + IDP ⇌ cytidine + ITP(3-) in the intracellular. ITP:cytidine 5'-phosphotransferase (EC 2.7.1.48), encoded by TPESAMD_0667.
- H(+) + CMP + dADP ⇌ dATP + cytidine in the intracellular. dATP:cytidine 5'-phosphotransferase (EC 2.7.1.48), encoded by TPESAMD_0667.
- 2 H(+) + CMP + dGDP ⇌ cytidine + dGTP(3-) in the intracellular. dGTP:cytidine 5'-phosphotransferase (EC 2.7.1.48), encoded by TPESAMD_0667.
- 2 H(+) + dTDP + CMP ⇌ cytidine + dTTP(3-) in the intracellular. dTTP:cytidine 5'-phosphotransferase (EC 2.7.1.48), encoded by TPESAMD_0667.
- 2 H(+) + CMP + dUDP ⇌ cytidine + dUTP(3-) in the intracellular. dUTP:cytidine 5'-phosphotransferase (EC 2.7.1.48), encoded by TPESAMD_0667.
- H2O + CMP ⇌ cytidine + phosphate in the intracellular. Cytidine-5'-monophosphate phosphohydrolase (EC 3.1.3.1, 3.1.3.2, 3.1.3.5), encoded by TPESAMD_0104 or TPESAMD_0419.
- 2 H(+) + dUDP + UMP(2-) ⇌ uridine + dUTP(3-) in the intracellular. dUTP:uridine 5'-phosphotransferase (EC 2.7.1.48), encoded by TPESAMD_0667.
- H2O + dUTP(3-) ⇌ H(+) + diphosphate(3-) + dUMP in the intracellular. dUTP nucleotidohydrolase (EC 3.6.1.19, 3.6.1.23), encoded by TPESAMD_0885 or TPESAMD_0438.
- H(+) + (6R)-5,10-methylenetetrahydrofolate + dUMP + NADPH ⇌ dTMP + NADP(+) + (6S)-5,6,7,8-tetrahydrofolate in the intracellular. 5,10-methylenetetrahydrofolate,NADPH:dUMP C-methyltransferase (EC 2.1.1.148), encoded by TPESAMD_1007.
- dTDP + ADP ⇌ dTMP + ATP in the intracellular. ATP:dTMP phosphotransferase (EC 2.7.4.12, 2.7.4.9), encoded by TPESAMD_0354.
- H2O + dTMP ⇌ thymidine + phosphate in the intracellular. Thymidylate 5'-phosphohydrolase (EC 3.1.3.35, 3.1.3.5), encoded by TPESAMD_0104 or TPESAMD_0419.
- H(+) + thioredoxin disulfide + NADPH ⇌ thioredoxin + NADP(+) in the intracellular. NADPH:oxidized-thioredoxin oxidoreductase (EC 1.6.4.5, 1.8.1.9), encoded by TPESAMD_0814.
- thioredoxin + UDP ⇌ thioredoxin disulfide + H2O + dUDP in the intracellular. 2'-Deoxyuridine 5'-diphosphate:oxidized-thioredoxin 2'-oxidoreductase (EC 1.17.4.1), encoded by TPESAMD_0053 or TPESAMD_1008.
- H(+) + ATP + dUDP ⇌ dUTP(3-) + ADP in the intracellular. ATP:dUDP phosphotransferase (EC 2.7.4.6), encoded by TPESAMD_1010.
- dUDP + ADP ⇌ dUMP + ATP in the intracellular. ATP:dUMP phosphotransferase (EC 2.7.4.14, 2.7.4.22, 2.7.4.25, 2.7.4.4, 2.7.4.9, 2.7.4.-), encoded by TPESAMD_0354.
- H(+) + H2O + dCMP(2-) ⇌ NH4(+) + dUMP in the intracellular. dCMP aminohydrolase (EC 3.5.4.12, 3.5.4.14), encoded by TPESAMD_0274.
- 2 H(+) + CTP(3-) + ADP + phosphate ⇌ UTP (3-) + NH4(+) + ATP in the intracellular. UTP:ammonia ligase (ADP-forming) (EC 6.3.4.2), encoded by TPESAMD_0305.
- H(+) + UDP + ATP ⇌ UTP (3-) + ADP in the intracellular. ATP:UDP phosphotransferase (EC 2.7.4.6), encoded by TPESAMD_1010.
- 2 H(+) + CTP(3-) + ADP + L-glutamate + phosphate ⇌ UTP (3-) + H2O + ATP + L-glutamine zwitterion in the intracellular. UTP:L-glutamine amido-ligase (ADP-forming) (EC 6.3.4.2), encoded by TPESAMD_0305.
- H(+) + diphosphate(3-) + UMP(2-) ⇌ UTP (3-) + H2O in the intracellular. Uridine triphosphate pyrophosphohydrolase (EC 3.1.3.31, 3.1.4.1, 3.6.1.19, 3.6.1.23, 3.6.1.8, 3.6.1.9), encoded by TPESAMD_0438.
- thioredoxin + CDP ⇌ thioredoxin disulfide + H2O + dCDP in the intracellular. 2'-Deoxycytidine diphosphate:oxidized-thioredoxin 2'-oxidoreductase (EC 1.17.4.1), encoded by TPESAMD_0053 or TPESAMD_1008.
- H(+) + ATP + dCDP ⇌ dCTP(3-) + ADP in the intracellular. ATP:dCDP phosphotransferase (EC 2.7.4.6), encoded by TPESAMD_1010.
- dCDP + ADP ⇌ dCMP(2-) + ATP in the intracellular. ATP:dCMP phosphotransferase (EC 2.7.4.14, 2.7.4.25, 2.7.4.-), encoded by TPESAMD_0342.
- H2O + dCMP(2-) ⇌ 2'-deoxycytidine + phosphate in the intracellular. 2'-Deoxycytidine 5'-monophosphate phosphohydrolase (EC 3.1.3.-, 3.1.3.5), encoded by TPESAMD_0104 or TPESAMD_0419.
- H2O + dCDP ⇌ H(+) + dCMP(2-) + phosphate in the intracellular. dCDP nucleotidohydrolase (EC 3.6.1.12, 3.6.1.15, 3.6.1.19, 3.6.1.6, 3.6.1.9), encoded by TPESAMD_0342.
- diphosphate(3-) + DNA ⇌ dTTP(3-) + DNA in the intracellular. deoxythymidine triphosphate:DNA deoxynucleotidyltransferase (DNA-directed) (EC 2.7.7.7), encoded by TPESAMD_0002 or TPESAMD_0105 or TPESAMD_0521 or TPESAMD_0587 or TPESAMD_0643 or TPESAMD_0669 or TPESAMD_1005.
- 2 H(+) + dTDP + UMP(2-) ⇌ uridine + dTTP(3-) in the intracellular. dTTP:uridine 5'-phosphotransferase (EC 2.7.1.48), encoded by TPESAMD_0667.
- H(+) + dTDP + ATP ⇌ dTTP(3-) + ADP in the intracellular. ATP:dTDP phosphotransferase (EC 2.7.4.6), encoded by TPESAMD_1010.
- H(+) + dADP + UMP(2-) ⇌ dATP + uridine in the intracellular. dATP:uridine 5'-phosphotransferase (EC 2.7.1.48), encoded by TPESAMD_0667.
- 2 H(+) + dGDP + UMP(2-) ⇌ uridine + dGTP(3-) in the intracellular. dGTP:uridine 5'-phosphotransferase (EC 2.7.1.48), encoded by TPESAMD_0667.
- H2O + UMP(2-) ⇌ uridine + phosphate in the intracellular. Uridine 5'-monophosphate phosphohydrolase (EC 3.1.3.1, 3.1.3.2, 3.1.3.25, 3.1.3.31, 3.1.3.5, 3.1.4.16), encoded by TPESAMD_0104 or TPESAMD_0419.
- uridine + phosphate ⇌ uracil + alpha-D-ribose 1-phosphate(2-) in the intracellular. Uridine:phosphate alpha-D-ribosyltransferase (EC 2.4.2.2, 2.4.2.3), encoded by TPESAMD_1027.
- 2'-deoxyuridine + phosphate ⇌ uracil + 2-deoxy-alpha-D-ribose 1-phosphate(2-) in the intracellular. deoxyuridine:orthophosphate 2-deoxy-D-ribosyltransferase (EC 2.4.2.1, 2.4.2.2, 2.4.2.23, 2.4.2.4), encoded by TPESAMD_0734.
- H(+) + CDP + ATP ⇌ CTP(3-) + ADP in the intracellular. ATP:CDP phosphotransferase (EC 2.7.4.3, 2.7.4.6), encoded by TPESAMD_1010.
- CDP + ADP ⇌ ATP + CMP in the intracellular. ATP:CMP phosphotransferase (EC 2.7.4.14, 2.7.4.25, 2.7.4.3), encoded by TPESAMD_0342.

Genes: TPESAMD_0053, TPESAMD_1008, TPESAMD_0099, TPESAMD_0342, TPESAMD_1007, TPESAMD_0886, TPESAMD_0212, TPESAMD_0241, TPESAMD_0242, TPESAMD_1010, TPESAMD_0305, TPESAMD_0448, TPESAMD_0667, TPESAMD_0104, TPESAMD_0419, TPESAMD_1027, TPESAMD_0814, TPESAMD_0002, TPESAMD_0105, TPESAMD_0521, TPESAMD_0587, TPESAMD_0643, TPESAMD_0669, TPESAMD_1005, TPESAMD_0274, TPESAMD_0885, TPESAMD_0438, TPESAMD_0354, TPESAMD_0734